# Glycerolipid metabolism - Cutibacterium acnes SK137
KEGG pathway pak00561
Organism: Cutibacterium acnes SK137 (Prokaryotes > Bacteria > Actinomycetota > Cutibacterium)
Genes are placed on KEGG's reference pathway by orthology. The organism may not use every step.
Class: Metabolism > Lipid metabolism

Acylglycerol degradation (module M00098, partly present):
1. Triacylglycerol => 1,2-Diacyl-sn-glycerol. Triacylglycerol + H2O <=> 1,2-Diacyl-sn-glycerol + Fatty acid (R02250, EC 3.1.1.3). Catalysed by triacylglycerol lipase: HMPREF0675_5159.
2. 1,2-Diacyl-sn-glycerol => 1-Acylglycerol. 1,2-Diacyl-sn-glycerol + H2O <=> 1-Acylglycerol + Fatty acid (R02687, EC 3.1.1.3). Catalysed by triacylglycerol lipase: HMPREF0675_5159.
3. 1-Acylglycerol => Glycerol. Reaction R01351. No gene is listed for this step.

Further reactions:
* 1-Acyl-sn-glycerol 3-phosphate => Phosphatidate. Phosphatidate + CoA <=> 1-Acyl-sn-glycerol 3-phosphate + Acyl-CoA (R02241, EC 2.3.1.51). Catalysed by 1-acyl-sn-glycerol-3-phosphate acyltransferase: HMPREF0675_3793, HMPREF0675_5313, HMPREF0675_4406.
* sn-Glycerol 3-phosphate => Glycerol. sn-Glycerol 3-phosphate + H2O <=> Glycerol + Orthophosphate (R00841, EC 3.1.3.21). Catalysed by glycerol-1-phosphatase: HMPREF0675_4450.
* Glycerol => sn-Glycerol 3-phosphate. ATP + Glycerol <=> ADP + sn-Glycerol 3-phosphate (R00847, EC 2.7.1.30). Catalysed by glycerol kinase: glpK (HMPREF0675_5382).
* Glycerone => Glycerone phosphate. Phosphoenolpyruvate + Glycerone <=> Pyruvate + Glycerone phosphate (R01012, EC 2.7.1.121). Catalysed by phosphoenolpyruvate---glycerone phosphotransferase subunit DhaK: dhaK (HMPREF0675_5007); phosphoenolpyruvate---glycerone phosphotransferase subunit DhaL: dhaL (HMPREF0675_5008); phosphoenolpyruvate---glycerone phosphotransferase subunit DhaM: HMPREF0675_5009.
* D-Glycerate => 2-Phospho-D-glycerate. D-Glycerate + ATP <=> 2-Phospho-D-glycerate + ADP (R08572, EC 2.7.1.165). Catalysed by glycerate 2-kinase: HMPREF0675_5376.
* Glycerol <=> D-Glyceraldehyde. Glycerol + NADP+ <=> D-Glyceraldehyde + NADPH + H+ (R01041, EC 1.1.1.2). Catalysed by alcohol dehydrogenase (NADP+): HMPREF0675_4135.
